Lactobacillus rhamnosus strain 214_LRHA (Tjmoutinho/Lactobacillus): Citrate cycle (TCA cycle)
Organism: Lacticaseibacillus rhamnosus
3 reactions and 2 genes.
The model file names no subsystems; reactions are grouped by the subsystem or pathway that their identifiers have in BiGG, VMH, KEGG or MetaCyc, so a group may be only a fragment of its pathway.

1. (S)-malate hydro-lyase (fumarate-forming) (rxn00799_c), EC 4.2.1.2
   L-Malate <-> H2O + Fumarate  (cytosol)
   Genes: 47715__SBML_DOTfSBML_DOT__peg_._2923

2. 3-Carboxy-1-hydroxypropyl-ThPP:lipoamde (rxn02376_c), EC 1.2.4.2
   Lipoamide + 3-Carboxy-1-hydroxypropyl-ThPP <-> TPP + S-Succinyldihydrolipoamide  (cytosol)
   Genes: 47715__SBML_DOTfSBML_DOT__peg_._1558

3. 2-Oxoglutarate:Thiamin diphosphate 2-oxidoreductase(decarboxylating (rxn00441_c), EC 1.2.4.2
   2-Oxoglutarate + TPP + H+ -> CO2 + 3-Carboxy-1-hydroxypropyl-ThPP  (cytosol)
   Genes: 47715__SBML_DOTfSBML_DOT__peg_._1558